Biotin metabolism in Bartonella vinsonii subsp. berkhoffii (strain Winnie)
Subsystem of Path2Models BMID000000142271, a genome-scale metabolic model of Bartonella vinsonii subsp. berkhoffii (strain Winnie). It holds 10 reactions and 9 genes.
The model assigns no subsystems; reactions are grouped by the KEGG pathway of their KEGG reaction, so a group may be only a fragment of its pathway. Arrows are two-way because the pipeline did not curate directions.

1. Biotinyl-5'-AMP:apo-[carboxylase] ligase (AMP-forming) (MNXR48741_i), EC 6.3.4.10, 6.3.4.11, 6.3.4.15, 6.3.4.9
   H(+) + AMP + Holo-[carboxylase] ⇌ biotinyl-5'-AMP + Apo-[carboxylase]  (intracellular)
   Genes: BVwin_07850

2. biotin:CoA ligase (AMP-forming) (MNXR934_i), EC 6.2.1.11, 6.3.4.10, 6.3.4.11, 6.3.4.15, 6.3.4.9
   H(+) + ATP + biotin ⇌ diphosphate(3-) + biotinyl-5'-AMP  (intracellular)
   Genes: BVwin_07850

3. 3-hydroxyglutaryl-[acp]-methyl-ester:NADP+ oxidoreductase (MNXR61368_i), EC 1.1.1.100
   H(+) + NADPH + 3-Ketoglutaryl-[acp] methyl ester ⇌ NADP(+) + 3-Hydroxyglutaryl-[acp] methyl ester  (intracellular)
   Genes: BVwin_04720

4. 3-hydroxyglutaryl-[acp]-methyl-ester hydro-lyase (MNXR61369_i), EC 4.2.1.59
   H2O + Enoylglutaryl-[acp] methyl ester ⇌ 3-Hydroxyglutaryl-[acp] methyl ester  (intracellular)
   Genes: BVwin_03820

5. glutaryl-[acp]-methyl-ester:NADP+ oxidoreductase (MNXR61370_i), EC 1.3.1.10
   H(+) + NADPH + Enoylglutaryl-[acp] methyl ester ⇌ NADP(+) + Glutaryl-[acp] methyl ester  (intracellular)
   Genes: BVwin_01150 or BVwin_03290

6. glutaryl-[acp]-methyl-ester:malonyl-[acyl-carrier protein] C-acyltransferase (decarboxylating) (MNXR61371_i), EC 2.3.1.179, 2.3.1.41
   CO(2) + holo-[acyl-carrier protein] + 3-Ketopimeloyl-[acp] methyl ester ⇌ carboxyacetyl-[acyl-carrier protein] + Glutaryl-[acp] methyl ester  (intracellular)
   Genes: BVwin_01160 or BVwin_04740 or BVwin_08260 or BVwin_08270

7. malonyl-[acyl-carrier protein]-methyl-ester:malonyl-[acyl-carrier protein] C-acyltransferase (MNXR61367_i), EC 2.3.1.179, 2.3.1.41
   CO(2) + holo-[acyl-carrier protein] + 3-Ketoglutaryl-[acp] methyl ester ⇌ carboxyacetyl-[acyl-carrier protein] + Malonyl-[acp] methyl ester  (intracellular)
   Genes: BVwin_01160 or BVwin_04740 or BVwin_08260 or BVwin_08270

8. 3-hydroxypimeloyl-[acp]-methyl-ester:NADP+ oxidoreductase (MNXR61372_i), EC 1.1.1.100
   H(+) + NADPH + 3-Ketopimeloyl-[acp] methyl ester ⇌ NADP(+) + 3-Hydroxypimeloyl-[acp] methyl ester  (intracellular)
   Genes: BVwin_04720

9. 3-hydroxypimeloyl-[acp]-methyl-ester hydro-lyase (MNXR61373_i), EC 4.2.1.59
   H2O + Enoylpimeloyl-[acp] methyl ester ⇌ 3-Hydroxypimeloyl-[acp] methyl ester  (intracellular)
   Genes: BVwin_03820

10. pimelyl-[acyl-carrier protein]-methyl-ester:NADP+ oxidoreductase (MNXR61374_i), EC 1.3.1.10
   H(+) + NADPH + Enoylpimeloyl-[acp] methyl ester ⇌ Pimelyl-[acyl-carrier protein] methyl ester + NADP(+)  (intracellular)
   Genes: BVwin_01150 or BVwin_03290